142.3 (emmamglass/PATHGENN): Galactose metabolism
Organism: Borrelia turicatae
4 reactions and 1 gene.
The model file names no subsystems; reactions are grouped by the subsystem or pathway that their identifiers have in BiGG, VMH, KEGG or MetaCyc, so a group may be only a fragment of its pathway.
The model names genes by KEGG entries, such as btu:BT0727. These are probably homologs, not this organism's own genes.

- D-Tagatose 6-phosphate + CTP ⇌ D-Tagatose 1,6-biphosphate + H+ + CDP in the cytosol. CTP:D-Tagatose 6-phosphate 1-phosphotransferase (EC 2.7.1.11), encoded by btu:BT0727.
- ITP + D-Tagatose 6-phosphate ⇌ IDP + H+ + D-Tagatose 1,6-biphosphate in the cytosol. ITP:D-Tagatose 6-phosphate 1-phosphotransferase (EC 2.7.1.11), encoded by btu:BT0727.
- UTP + D-Tagatose 6-phosphate ⇌ UDP + H+ + D-Tagatose 1,6-biphosphate in the cytosol. UTP:D-Tagatose 6-phosphate 1-phosphotransferase (EC 2.7.1.11), encoded by btu:BT0727.
- ATP + D-Tagatose 6-phosphate ⇌ ADP + H+ + D-Tagatose 1,6-biphosphate in the cytosol. ATP:D-tagatose-6-phosphate 1-phosphotransferase (EC 2.7.1.11, 2.7.1.144, 2.7.1.56), encoded by btu:BT0727.